KBase model GCF_000230555.1: Pyruvate metabolism
Organism: Pelagibacterium halotolerans B2
9 reactions and 10 genes.
The model file names no subsystems; reactions are grouped by the subsystem or pathway that their identifiers have in BiGG, VMH, KEGG or MetaCyc, so a group may be only a fragment of its pathway.

1. (S)-lactaldehyde:NAD+ oxidoreductase (rxn01053_c0), EC 1.2.1.-, 1.2.1.21, 1.2.1.22
   H2O + NAD + L-Lactaldehyde <-> NADH + 2 H+ + L-Lactate  (cytosol)
   Genes: KKY_RS12310 or KKY_RS18720
   KEGG R01446

2. (S)-Lactate:ferricytochrome-c 2-oxidoreductase (rxn00145_c0), EC 1.1.2.3
   2 Cytochrome c3+ + L-Lactate <-> Pyruvate + 2 H+ + 2 Cytochrome c2+  (cytosol)
   Genes: KKY_RS04340
   KEGG R00196

3. (R)-Lactate:ferricytochrome-c 2-oxidoreductase (rxn00146_c0), EC 1.1.2.4
   2 Cytochrome c3+ + D-Lactate <-> Pyruvate + 2 H+ + 2 Cytochrome c2+  (cytosol)
   Genes: KKY_RS01200
   KEGG R00197

4. (R)-Lactate:NAD+ oxidoreductase (rxn00500_c0), EC 1.1.1.28
   NAD + D-Lactate <-> NADH + Pyruvate + H+  (cytosol)
   Genes: KKY_RS01200
   KEGG R00704

5. ATP:pyruvate,phosphate phosphotransferase (rxn00151_c0), EC 2.7.9.1
   ATP + Phosphate + Pyruvate <-> PPi + AMP + Phosphoenolpyruvate + 2 H+  (cytosol)
   Genes: KKY_RS02660
   KEGG R00206

6. (R)-S-Lactoylglutathione hydrolase (rxn01274_c0), EC 3.1.2.6
   H2O + (R)-S-Lactoylglutathione -> GSH + H+ + D-Lactate  (cytosol)
   Genes: KKY_RS14405
   KEGG R01736

7. (R)-S-Lactoylglutathione methylglyoxal-lyase (isomerizing) (rxn01834_c0), EC 4.4.1.5
   (R)-S-Lactoylglutathione <-> GSH + 2-Oxopropanal  (cytosol)
   Genes: KKY_RS05655 and KKY_RS18070
   KEGG R02530

8. acetyl-CoA:glyoxylate C-acetyltransferase (thioester-hydrolysing, carboxymethyl-forming) (rxn00330_c0), EC 2.3.3.9, 4.1.3.2
   H2O + Acetyl-CoA + Glyoxalate -> CoA + H+ + L-Malate  (cytosol)
   Genes: KKY_RS10840
   KEGG R00472

9. (S)-Malate:NADP+ oxidoreductase(oxaloacetate-decarboxylating) (rxn00161_c0), EC 1.1.1.40
   NADP + L-Malate -> NADPH + CO2 + Pyruvate  (cytosol)
   Genes: KKY_RS07645
   KEGG R00216